AGORA2 Escherichia coli O104 H4 str 2011C 3493: Tetrahydrobiopterin metabolism
Organism: Escherichia coli O104 H4 str 2011C 3493
4 reactions and 4 genes.

- 6,7-dihydrobiopterin + H+ + NADH => NAD+ + 5,6,7,8-tetrahydrobiopterin in the cytosol. 6, 7-Dihydropteridine Reductase (EC 1.5.1.34), encoded by YP_006780417.1 or O3K_18725.
- GTP + H2O => 7,8-dihydroneopterin 3-triphosphate(4-) + Formate + H+ in the cytosol. GTP Cyclohydrolase I (EC 3.5.4.16), encoded by 1133852.3.1819_1.peg.
- 7,8-dihydroneopterin 3-triphosphate(4-) => 6-pyruvoyl-5,6,7,8-tetrahydropterin + triphosphate(5-) in the cytosol. 6-Pyruvoyltetrahydropterin Synthase (EC 4.2.3.12), encoded by YP_006777851.1.
- 6,7-dihydrobiopterin + H+ + NADPH => NADP+ + 5,6,7,8-tetrahydrobiopterin in the cytosol. NADPH:6, 7-Dihydropteridine Oxidoreductase Ec:1.5.1.34, encoded by YP_006780417.1 or O3K_18725.

Genes: YP_006780417.1, O3K_18725, 1133852.3.1819_1.peg, YP_006777851.1